A KEGG organism pathway
Organism: Rickettsia rickettsii Morgan (Prokaryotes > Bacteria > Alphaproteobacteria > Rickettsia)
Genes are placed on KEGG's reference pathway by orthology. The organism may not use every step.

[Interactions and regulation (reference wiring, genes placed by orthology)]
  beta-Lactam antibiotics inhibits RRM_06370 [mrcA], RRM_04480 [mrdA], RRM_04490 [ftsI] and RRM_01690 [tolC].

[Genes]
  RRM_04490: penicillin-binding protein [K03587; EC 3.4.16.4]
  RRM_06370: peptidase [K05366; EC 2.4.99.28, 3.4.16.4]
  RRM_04480: penicillin-binding protein [K05515; EC 3.4.16.4]
  RRM_01690: outer membrane protein [K12340]

This pathway is beta-Lactam resistance - Rickettsia rickettsii Morgan.
KEGG pathway rrm01501
Class: Human Diseases > Drug resistance: antimicrobial
